Cardiolipin Biosynthesis CL(i-12:0/i-12:0/i-24:0/i-21:0) (SMP0051383, PW052291)

Organism: Homo sapiens
Category: Metabolite Pathway / Disease

Reactions and transport
1. NADH + Dihydroxyacetone phosphate + Hydrogen Ion => NAD + Glycerol 3-phosphate; enzyme: Glycerol-3-phosphate dehydrogenase [NAD(+)], cytoplasmic (GPD1)
2. Isododecanoyl-CoA + Glycerol 3-phosphate => Coenzyme A + LPA(i-12:0/0:0); enzyme: Glycerol-3-phosphate acyltransferase 1, mitochondrial (GPAM)
3. LPA(i-12:0/0:0) + Isododecanoyl-CoA => Coenzyme A + PA(i-12:0/i-12:0); enzyme: 1-acyl-sn-glycerol-3-phosphate acyltransferase epsilon (AGPAT5)
4. PA(i-12:0/i-12:0) + Cytidine triphosphate => Pyrophosphate + CDP-DG(i-12:0/i-12:0); enzyme: Phosphatidate cytidylyltransferase 2 (CDS2); EC 2.7.7.41
5. CDP-DG(i-12:0/i-12:0) + Glycerol 3-phosphate => Cytidine monophosphate + PGP(i-12:0/i-12:0); enzyme: CDP-diacylglycerol--glycerol-3-phosphate 3-phosphatidyltransferase, mitochondrial (PGS1); EC 2.7.8.5
6. Water + PGP(i-12:0/i-12:0) => PG(i-12:0/i-12:0) + Phosphate; enzyme: Phosphatidylglycerophosphatase and protein-tyrosine phosphatase 1 (PTPMT1)
7. PG(i-12:0/i-12:0) + CDP-DG(i-24:0/i-21:0) => Cytidine monophosphate + CL(i-12:0/i-12:0/i-24:0/i-21:0); enzyme: Cardiolipin synthase (CRLS1)

Linked pathways
Glycolysis via Dihydroxyacetone phosphate

Proteins
Phosphatidate cytidylyltransferase 2 (CDS2, O95674); Cardiolipin synthase (CRLS1, Q9UJA2); CDP-diacylglycerol--glycerol-3-phosphate 3-phosphatidyltransferase, mitochondrial (PGS1, Q32NB8); Glycerol-3-phosphate acyltransferase 1, mitochondrial (GPAM, Q9HCL2); Glycerol-3-phosphate dehydrogenase [NAD(+)], cytoplasmic (GPD1, P21695); Phosphatidylglycerophosphatase and protein-tyrosine phosphatase 1 (PTPMT1, Q8WUK0); 1-acyl-sn-glycerol-3-phosphate acyltransferase epsilon (AGPAT5, Q9NUQ2)

Metabolites
CDP-DG(i-12:0/i-12:0); CDP-DG(i-24:0/i-21:0); CL(i-12:0/i-12:0/i-24:0/i-21:0); Coenzyme A; Cytidine monophosphate; Cytidine triphosphate; Dihydroxyacetone phosphate; Glycerol 3-phosphate; Hydrogen Ion; Isododecanoyl-CoA; LPA(i-12:0/0:0); NAD; NADH; PA(i-12:0/i-12:0); PG(i-12:0/i-12:0); PGP(i-12:0/i-12:0); Phosphate; Pyrophosphate; Water

Summary
Cardiolipin (CL) is an important component of the inner mitochondrial membrane where it constitutes about 20% of the total lipid composition. It is essential for the optimal function of numerous enzymes that are involved in mitochondrial energy metabolism. (Wikipedia) Cardiolipin biosynthesis occurs mainly in the mitochondria, but there also exists an alternative synthesis route for CDP-diacylglycerol that takes place in the endoplasmic reticulum. This second route may supplement this pathway. All membrane-localized enzymes are coloured dark green in the image. First, dihydroxyacetone phosphate (or glycerone phosphate) from glycolysis is used by the cytosolic enzyme glycerol-3-phosphate dehydrogenase [NAD(+)] to synthesize sn-glycerol 3-phosphate. Second, the mitochondrial outer membrane enzyme glycerol-3-phosphate acyltransferase esterifies an acyl-group to the sn-1 position of sn-glycerol 3-phosphate to form 1-acyl-sn-glycerol 3-phosphate (lysophosphatidic acid or LPA). Third, the enzyme 1-acyl-sn-glycerol-3-phosphate acyltransferase converts LPA into phosphatidic acid (PA or 1,2-diacyl-sn-glycerol 3-phosphate) by esterifying an acyl-group to the sn-2 position of the glycerol backbone. PA is then transferred to the inner mitochondrial membrane to continue cardiolipin synthesis. Fourth, magnesium-dependent phosphatidate cytidylyltransferase catalyzes the conversion of PA into CDP-diacylglycerol. Fifth, CDP-diacylglycerol--glycerol-3-phosphate 3-phosphatidyltransferase synthesizes phosphatidylglycerophosphate (PGP). Sixth, phosphatidylglycerophosphatase and protein-tyrosine phosphatase dephosphorylates PGP to form phosphatidylglycerol (PG). Last, cardiolipin synthase catalyzes the synthesis of cardiolipin by transferring a phosphatidyl group from a second CDP-diacylglycerol to PG. It requires a divalent metal cation cofactor. Newly synthesized cardiolipins undergo remodeling, a process carried out by the enzyme tafazzin. A mutated tafazzin gene disrupts this post-synthetic remodeling and causes Barth syndrome (BTHS), an X-linked human disease (PMID: 16973164). BTHS patients seem to lack acyl specificity and consequently, many potential cardiolipin species can exist (PMID: 16226238).

References
PMID 16678169, PMID 21173190, PMID 22409430, PMID 18238778, PMID 16460752, PMID 24549054, PMID 7772607, PMID 14702039, PMID 17974005